ABC transporters - Brevibacterium sp. BDJS002
KEGG pathway breb02010
Organism: Brevibacterium sp. BDJS002 (Prokaryotes > Bacteria > Actinomycetota > Brevibacterium)
Projected from a reference pathway through KEGG orthologs, so not all of it need apply to this organism.
Only part of this genome's gene assignments is listed here.
Class: Environmental Information Processing > Membrane transport

The ATP-binding cassette (ABC) transporters form one of the largest known protein families, and are widespread in bacteria, archaea, and eukaryotes. They couple ATP hydrolysis to active transport of a wide variety of substrates such as ions, sugars, lipids, sterols, peptides, proteins, and drugs. The structure of a prokaryotic ABC transporter usually consists of three components; typically two integral membrane proteins each having six transmembrane segments, two peripheral proteins that bind and hydrolyze ATP, and a periplasmic (or lipoprotein) substrate-binding protein. Many of the genes for the three components form operons as in fact observed in many bacterial and archaeal genomes. On the other hand, in a typical eukaryotic ABC transporter, the membrane spanning protein and the ATP-binding protein are fused, forming a multi-domain protein with the membrane-spanning domain (MSD) and the nucleotide-binding domain (NBD).

Interactions and regulation (reference wiring, genes placed by orthology)
* Key: -> activation, -| inhibition, => induced expression, =| repressed expression, --- binding, -+- dissociation, ..> indirect effect, -/- lost interaction, ... state change.
* Orthophosphate is linked to the complex of pstA + pstC + pstS (relation type not given)
* Orthophosphoric monoester is linked to the complex of phnC + phnE (relation type not given)
* L-Glutamate is linked to PGC08_09735 [gluB] (relation type not given)
* Betaine/Choline/L-Proline is linked to PGC08_18190 [proW] (relation type not given)
* L-Valine/L-Leucine/L-Isoleucine is linked to PGC08_12105 [livK] (relation type not given)
* Oligopeptide is linked to PGC08_00995 [oppF] (relation type not given)
* Coelichelin/Fe-enterobactin is linked to PGC08_08440 [fagD] (relation type not given)
* Biotin is linked to PGC08_14830 [bioM] (relation type not given)

Genes
* PGC08_12105: ABC transporter substrate-binding protein [K01999]
* PGC08_18190: ABC transporter permease subunit [K02001]
* pstC (PGC08_16695): phosphate transport system permease protein [K02037]
* pstA (PGC08_16700): phosphate transport system permease protein [K02038]
* pstS (PGC08_16690): phosphate transport system substrate-binding protein [K02040]
* phnC (PGC08_01135): phosphonate transport system ATP-binding protein [K02041; EC 7.3.2.2]
* phnE (PGC08_01130): phosphonate transport system permease protein [K02042]
* ftsX (PGC08_14445): cell division transport system permease protein [K09811]
* ftsE (PGC08_14450): cell division transport system ATP-binding protein [K09812]
* PGC08_09735: glutamate ABC transporter substrate-binding protein [K10005]
* PGC08_00995: ABC transporter ATP-binding protein [K10823]
* cydC (PGC08_11800): ATP-binding cassette, subfamily C, bacterial CydCD [K16014]
* PGC08_14830: ABC transporter ATP-binding protein [K16784; EC 7.6.2.-]
* PGC08_08440: iron-siderophore ABC transporter substrate-binding protein [K25286]
